iECSF_1327 (pascalaldo/bigg_models_data): Reactions with no subsystem
Organism: an organism or community that the file does not name
29 reactions and 26 genes.

reaction | equation | compartment | EC | gene rule | PMID
DSBCGT: DsbC:glutathione thiotransferase | protein disulfide isomerase II (oxidized) + 2 Reduced glutathione => protein disulfide isomerase II (reduced) + Oxidized glutathione | periplasm | - | ECSF_2688 | -
DSBDR: DsbD reductase | fused thiol:disulfide interchange protein (oxidized) + Reduced thioredoxin => fused thiol:disulfide interchange protein (reduced) + Oxidized thioredoxin | cytosol | - | (ECSF_4024 and ECSF_2421) or (ECSF_4024 and ECSF_3620) | -
DSBGGT: DsbG:glutathione thiotransferase | periplasmic disulfide isomerase/thiol-disulphide oxidase (oxidized) + 2 Reduced glutathione => periplasmic disulfide isomerase/thiol-disulphide oxidase (reduced) + Oxidized glutathione | periplasm | - | ECSF_0546 | -
GRXR: glutaredoxin reductase | glutaredoxin (oxidized) + 2 Reduced glutathione => glutaredoxin (reduced) + Oxidized glutathione | cytosol | 1.8.4.2 | ECSF_0963 or ECSF_3446 or ECSF_1516 or ECSF_0774 | -
L-LACD2: L-Lactate dehydrogenase (ubiquinone) | L-Lactate + Ubiquinone-8 => Pyruvate + Ubiquinol-8 | cytosol | - | ECSF_3441 or (ECSF_0280 and ECSF_0281 and ECSF_0282) | -
L-LACD3: L-Lactate dehydrogenase (menaquinone) | L-Lactate + Menaquinone 8 => Menaquinol 8 + Pyruvate | cytosol | - | ECSF_3441 or (ECSF_0280 and ECSF_0281 and ECSF_0282) | -
Ec_biomass_iJO1366_WT_53p95M: E. coli biomass objective function (iJO1366) - WT - with 53.95 GAM estimate | 0.000223 10-Formyltetrahydrofolate [cytosol] + 0.000223 2-Demethylmenaquinol 8 [cytosol] + 2.5e-05 [2Fe-2S] iron-sulfur cluster [cytosol] + 0.000248 [4Fe-4S] iron-sulfur cluster [cytosol] + 0.000223 5-Methyltetrahydrofolate [cytosol] + 0.000279 Acetyl-CoA [cytosol] + 0.000223 Adenosylcobalamin [cytosol] + 0.499149 L-Alanine [cytosol] + 0.000223 S-Adenosyl-L-methionine [cytosol] + 0.28742 L-Arginine [cytosol] + 0.234232 L-Asparagine [cytosol] + 0.234232 L-Aspartate [cytosol] + 54.12 ATP [cytosol] + 0.000116 bis-molybdopterin guanine dinucleotide [cytosol] + 2e-06 Biotin [cytosol] + 0.004952 Calcium [cytosol] + 0.000223 chorismate [cytosol] + 0.004952 Chloride [cytosol] + 0.002944 cardiolipin (tetrahexadecanoyl, n-C16:0) [periplasm] + 0.00229 cardiolipin (tetrahexadec-9-enoyl, n-C16:1) [periplasm] + 0.00118 cardiolipin (tetraoctadec-11-enoyl, n-C18:1) [periplasm] + 0.000168 CoA [cytosol] + 2.4e-05 Co2+ [cytosol] + 0.008151 core oligosaccharide lipid A [extracellular space] + 0.129799 CTP [cytosol] + 0.000674 Cu2+ [cytosol] + 0.088988 L-Cysteine [cytosol] + 0.024805 dATP [cytosol] + 0.025612 dCTP [cytosol] + 0.025612 dGTP [cytosol] + 0.024805 dTTP [cytosol] + 0.000223 Enterochelin [cytosol] + 0.000223 FAD [cytosol] + 0.006388 Fe2+ [cytosol] + 0.007428 Fe3+ [cytosol] + 0.255712 L-Glutamine [cytosol] + 0.255712 L-Glutamate [cytosol] + 0.595297 Glycine [cytosol] + 0.154187 Glycogen [cytosol] + 0.000223 Reduced glutathione [cytosol] + 0.209121 GTP [cytosol] + 48.7529 H2O [cytosol] + 0.000223 Heme O [cytosol] + 0.092056 L-Histidine [cytosol] + 0.282306 L-Isoleucine [cytosol] + 0.18569 potassium [cytosol] + 0.437778 L-Leucine [cytosol] + 3e-06 lipoate (protein bound) [cytosol] + 0.333448 L-Lysine [cytosol] + 3.1e-05 Malonyl-CoA [cytosol] + 0.149336 L-Methionine [cytosol] + 0.008253 magnesium [cytosol] + 0.000223 5,10-Methylenetetrahydrofolate [cytosol] + 0.000658 Mn2+ [cytosol] + 7e-06 Molybdate [cytosol] + 7e-06 molybdopterin cytosine dinucleotide [cytosol] + 7e-06 molybdopterin guanine dinucleotide [cytosol] + 0.000223 Menaquinol 8 [cytosol] + 0.001345 two linked disacharide tripeptide murein units (uncrosslinked, middle of chain) [periplasm] + 0.000605 two disacharide linked murein units, tripeptide crosslinked tetrapeptide (A2pm->D-ala) (middle of chain) [periplasm] + 0.005381 two linked disacharide tetrapeptide murein units (uncrosslinked, middle of chain) [periplasm] + 0.005448 two disacharide linked murein units, tetrapeptide corsslinked tetrapeptide (A2pm->D-ala) (middle of chain) [periplasm] + 0.000673 three disacharide linked murein units (tetrapeptide crosslinked tetrapeptide (A2pm->D-ala) & tetrapeptide corsslinked tetrapeptide (A2pm->D-ala)) (middle of chain) [periplasm] + 0.001787 NAD+ [cytosol] + 4.5e-05 NADH [cytosol] + 0.000112 NADP+ [cytosol] + 0.000335 NADPH [cytosol] + 0.012379 Ammonium [cytosol] + 0.000307 nickel [cytosol] + 0.012366 phosphatidylethanolamine (dihexadecanoyl, n-C16:0) [cytosol] + 0.031798 phosphatidylethanolamine (dihexadecanoyl, n-C16:0) [periplasm] + 0.009618 phosphatidylethanolamine (dihexadec-9enoyl, n-C16:1) [cytosol] + 0.024732 phosphatidylethanolamine (dihexadec-9enoyl, n-C16:1) [periplasm] + 0.004957 phosphatidylethanolamine (dioctadec-11-enoyl, n-C18:1) [cytosol] + 0.012747 phosphatidylethanolamine (dioctadec-11-enoyl, n-C18:1) [periplasm] + 0.005707 Phosphatidylglycerol (dihexadecanoyl, n-C16:0) [cytosol] + 0.004892 Phosphatidylglycerol (dihexadecanoyl, n-C16:0) [periplasm] + 0.004439 Phosphatidylglycerol (dihexadec-9-enoyl, n-C16:1) [cytosol] + 0.003805 Phosphatidylglycerol (dihexadec-9-enoyl, n-C16:1) [periplasm] + 0.002288 Phosphatidylglycerol (dioctadec-11-enoyl, n-C18:1) [cytosol] + 0.001961 Phosphatidylglycerol (dioctadec-11-enoyl, n-C18:1) [periplasm] + 0.180021 L-Phenylalanine [cytosol] + 0.000223 Protoheme [cytosol] + 0.214798 L-Proline [cytosol] + 0.03327 Putrescine [cytosol] + 0.000223 Pyridoxal 5'-phosphate [cytosol] + 0.000223 Ubiquinol-8 [cytosol] + 0.000223 Riboflavin [cytosol] + 0.209684 L-Serine [cytosol] + 0.000223 Siroheme [cytosol] + 0.004126 Sulfate [cytosol] + 0.006744 Spermidine [cytosol] + 9.8e-05 Succinyl-CoA [cytosol] + 0.000223 5,6,7,8-Tetrahydrofolate [cytosol] + 0.000223 Thiamine diphosphate [cytosol] + 0.246506 L-Threonine [cytosol] + 0.055234 L-Tryptophan [cytosol] + 0.133993 L-Tyrosine [cytosol] + 5.5e-05 Undecaprenyl diphosphate [cytosol] + 0.140101 UTP [cytosol] + 0.411184 L-Valine [cytosol] + 0.000324 Zinc [cytosol] => 53.95 ADP [cytosol] + 53.95 H+ [cytosol] + 53.9459 Phosphate [cytosol] + 0.749831 Diphosphate [cytosol] | several | - | - | -
PPTHpp: Phosphonate hydrogenase (periplasm) | H2O + Phosphonate => H2 + Phosphate | periplasm | - | ECSF_0344 | -
SPODMpp: superoxide dismutase | 2 H+ + 2 Superoxide anion => Hydrogen peroxide + O2 | periplasm | 1.15.1.1 | ECSF_1509 | - Closed in the default model.
ARGD: Arginine deiminase | L-Arginine + H2O => L-Citrulline + Ammonium | cytosol | - | ECSF_4140 | -
UROCANH: urocanate hydratase | H2O + Urocanate => 4-Imidazolone-5-propanoate | cytosol | - | - | - Closed in the default model.
FLDR: flavodoxin reductase NADPH | flavodoxin-oxidized + H+ + NADPH => flavodoxin-reduced + NADP+ | cytosol | 1.19.1.1, 1.19.1. | (ECSF_0622 and ECSF_3784) or (ECSF_2690 and ECSF_3784) | -
GSHPO: glutathione peroxidase | 2 Reduced glutathione + Hydrogen peroxide => Oxidized glutathione + 2 H2O | cytosol | - | ECSF_1571 | -
ODECOAI: Octadecenoyl coa cis trans isomerization | Octadecenoyl-CoA (n-C18:1CoA) => trans-Octadec-2-enoyl-CoA | cytosol | - | ECSF_3703 | -
VPAMT: Valine pyruvate aminotransferase | 3-Methyl-2-oxobutanoate + L-Alanine => Pyruvate + L-Valine | cytosol | - | ECSF_3407 | -
Ec_biomass_iJO1366_core_53p95M: E. coli biomass objective function (iJO1366) - core - with 53.95 GAM estimate | 0.000223 10-Formyltetrahydrofolate [cytosol] + 2.6e-05 [2Fe-2S] iron-sulfur cluster [cytosol] + 0.000223 2-Octaprenyl-6-hydroxyphenol [cytosol] + 0.00026 [4Fe-4S] iron-sulfur cluster [cytosol] + 0.513689 L-Alanine [cytosol] + 0.000223 S-Adenosyl-L-methionine [cytosol] + 0.295792 L-Arginine [cytosol] + 0.241055 L-Asparagine [cytosol] + 0.241055 L-Aspartate [cytosol] + 54.1248 ATP [cytosol] + 0.000122 bis-molybdopterin guanine dinucleotide [cytosol] + 2e-06 Biotin [cytosol] + 0.005205 Calcium [cytosol] + 0.005205 Chloride [cytosol] + 0.000576 CoA [cytosol] + 2.5e-05 Co2+ [cytosol] + 0.133508 CTP [cytosol] + 0.000709 Cu2+ [cytosol] + 0.09158 L-Cysteine [cytosol] + 0.026166 dATP [cytosol] + 0.027017 dCTP [cytosol] + 0.027017 dGTP [cytosol] + 0.026166 dTTP [cytosol] + 0.000223 FAD [cytosol] + 0.006715 Fe2+ [cytosol] + 0.007808 Fe3+ [cytosol] + 0.26316 L-Glutamine [cytosol] + 0.26316 L-Glutamate [cytosol] + 0.612638 Glycine [cytosol] + 0.215096 GTP [cytosol] + 48.6015 H2O [cytosol] + 0.094738 L-Histidine [cytosol] + 0.290529 L-Isoleucine [cytosol] + 0.195193 potassium [cytosol] + 0.019456 KDO(2)-lipid IV(A) [extracellular space] + 0.450531 L-Leucine [cytosol] + 0.343161 L-Lysine [cytosol] + 0.153686 L-Methionine [cytosol] + 0.008675 magnesium [cytosol] + 0.000223 5,10-Methylenetetrahydrofolate [cytosol] + 0.000691 Mn2+ [cytosol] + 7e-06 Molybdate [cytosol] + 0.013894 two disacharide linked murein units, pentapeptide crosslinked tetrapeptide (A2pm->D-ala) (middle of chain) [periplasm] + 0.001831 NAD+ [cytosol] + 0.000447 NADP+ [cytosol] + 0.013013 Ammonium [cytosol] + 0.000323 nickel [cytosol] + 0.017868 phosphatidylethanolamine (dihexadecanoyl, n-C16:0) [cytosol] + 0.045946 phosphatidylethanolamine (dihexadecanoyl, n-C16:0) [periplasm] + 0.054154 phosphatidylethanolamine (dihexadec-9enoyl, n-C16:1) [cytosol] + 0.02106 phosphatidylethanolamine (dihexadec-9enoyl, n-C16:1) [periplasm] + 0.185265 L-Phenylalanine [cytosol] + 0.000223 Protoheme [cytosol] + 0.221055 L-Proline [cytosol] + 0.000223 Pyridoxal 5'-phosphate [cytosol] + 0.000223 Riboflavin [cytosol] + 0.215792 L-Serine [cytosol] + 0.000223 Siroheme [cytosol] + 0.004338 Sulfate [cytosol] + 0.000223 5,6,7,8-Tetrahydrofolate [cytosol] + 0.000223 Thiamine diphosphate [cytosol] + 0.253687 L-Threonine [cytosol] + 0.056843 L-Tryptophan [cytosol] + 0.137896 L-Tyrosine [cytosol] + 5.5e-05 Undecaprenyl diphosphate [cytosol] + 0.144104 UTP [cytosol] + 0.423162 L-Valine [cytosol] + 0.000341 Zinc [cytosol] => 53.95 ADP [cytosol] + 53.95 H+ [cytosol] + 53.9457 Phosphate [cytosol] + 0.773903 Diphosphate [cytosol] | several | - | - | -
TDECOAI: tetradecenoyl coa cis trans isomerization | Tetradecenoyl-CoA (n-C14:1CoA) => trans-Tetradec-2-enoyl-CoA | cytosol | - | ECSF_3703 | -
DAMPK: adenylate kinase | ATP + dAMP <=> ADP + dADP | cytosol | - | ECSF_0434 | -
DKFPS2: 6 deoxy 5 ketofructose 1 phosphate synthase 2 (from fdp) | D-Fructose 1,6-bisphosphate + Methylglyoxal => 6-deoxy-5-ketofructose 1-phosphate + Glyceraldehyde 3-phosphate | cytosol | 2.2.1.11 | ECSF_3307 | -
AIPDLTAS: isohexadecanoyl-lipoteichoic acid synthesis (n=24), linked, glucose substituted | Isoheptadecanoyllipoteichoic acid (n=24) + 24 UDPglucose => Isoheptadecanoyllipoteichoic acid (n=24) + 24 UDP | cytosol | - | ECSF_2777 | -
ITDLTAS: isopentadecanoyl-lipoteichoic acid synthesis (n=24), linked, glucose substituted | Isopentadecanoyllipoteichoic acid (n=24) + 24 UDPglucose => Isopentadecanoyllipoteichoic acid (n=24) + 24 UDP | cytosol | - | ECSF_2777 | -
IPDLTAS: anteisopentadecanoyl-lipoteichoic acid synthesis (n=24), linked, glucose substituted | Anteisoheptadecanoyllipoteichoic acid (n=24) + 24 UDPglucose => Anteisoheptadecanoyllipoteichoic acid (n=24) + 24 UDP | cytosol | - | ECSF_2777 | -
AHLTAS: anteisoheptadecanoyl-lipoteichoic acid synthesis (n=24), linked, glucose substituted | Anteisoheptadecanoyllipoteichoic acid (n=24) + 24 UDPglucose => Anteisoheptadecanoyllipoteichoic acid (n=24) + 24 UDP | cytosol | - | ECSF_2777 | -
ITLTAS: isotetradecanoyl-lipoteichoic acid synthesis (n=24), linked, glucose substituted | Isotetradecanoyllipoteichoic acid (n=24) + 24 UDPglucose => Isotetradecanoyllipoteichoic acid (n=24) + 24 UDP | cytosol | - | ECSF_2777 | -
ILTAS: isoheptadecanoyl-lipoteichoic acid synthesis (n=24), linked, glucose substituted | Isoheptadecanoyllipoteichoic acid (n=24) + 24 UDPglucose => Isoheptadecanoyllipoteichoic acid (n=24) + 24 UDP | cytosol | - | ECSF_2777 | -
FFSDr: beta-fructofuranosidase | H2O + Sucrose 6-phosphate => D-Fructose + D-Glucose 6-phosphate | cytosol | - | ECSF_2568 | -
PLTAS: palmitoyl-lipoteichoic acid synthesis (n=24), linked, glucose substituted | Palmitoyllipoteichoic acid (n=24) + 24 UDPglucose => Palmitoyllipoteichoic acid (n=24) + 24 UDP | cytosol | - | ECSF_2777 | -
MLTAS: myristoyl-lipoteichoic acid synthesis (n=24), linked, glucose substituted | Myristoyllipoteichoic acid (n=24) + 24 UDPglucose => Myristoyllipoteichoic acid (n=24) + 24 UDP | cytosol | - | ECSF_2777 | -
SLTAS: stearoyl-lipoteichoic acid synthesis (n=24), linked, glucose substituted | Stearoyllipoteichoic acid (n=24) + 24 UDPglucose => Stearoyllipoteichoic acid (n=24) + 24 UDP | cytosol | - | ECSF_2777 | -